AGORA2 Enterococcus faecium H17575, a genome-scale metabolic model of Enterococcus faecium H17575: subsystems with one or two reactions

Benzoate degradation
1. 4-oxalocrotonate tautomerase, EC 5.3.2.6
   2-Hydroxymuconate <-> 4-Oxalocrotonate  (cytosol)
   Genes: SIA_RS11985
2. 4-carboxymuconolactone decarboxylase, EC 4.1.1.44
   2-Carboxy-2,5-dihydro-5-oxofuran-2-acetate + proton -> 5-Oxo-4,5-dihydrofuran-2-acetate + Carbon dioxide  (cytosol)
   Genes: SIA_RS07550

Butanoate metabolism
1. acetolactate decarboxylase, EC 4.1.1.5
   (S)-2-Acetolactate + proton -> (R)-Acetoin + Carbon dioxide  (cytosol)
   Genes: SIA_RS12210
2. acetoin dehydrogenase complex, EC 2.3.1.190
   (R)-Acetoin + Coenzyme A + Nicotinamide adenine dinucleotide <-> Acetaldehyde + Acetyl-CoA + proton + Nicotinamide adenine dinucleotide - reduced  (cytosol)

Fatty acid oxidation
1. Acetyl Coenzyme A Acp Transacylase, EC 2.3.1.38
   acyl carrier protein + Acetyl-CoA <-> Acetyl-ACP + Coenzyme A  (cytosol)
   Genes: SIA_RS11875 and SIA_RS11895
2. Malonyl Coenzyme A-Acp Transacylase, EC 2.3.1.85
   acyl carrier protein + Malonyl-CoA <-> Coenzyme A + Malonyl-[acyl-carrier protein]  (cytosol)
   Genes: SIA_RS11885 or SIA_RS04775

Phosphonate and phosphinate metabolism
1. 2 aminoethylphosphonate pyruvate transaminase, EC 2.6.1.37
   (2-Aminoethyl)phosphonate + Pyruvate -> L-alanine + Phosphonoacetaldehyde  (cytosol)
   Genes: SIA_RS07730

Biotin metabolism
1. biotin-carboxyl-carrier-protein:carbon-dioxide ligase (ADP-forming)
   Holocarboxylase (biotin covalent bound to Lys residue of apoC) + ATP + Bicarbonate -> ADP + Carboxybiotin-carboxyl-carrier protein + proton + hydrogenphosphate  (cytosol)
   Genes: SIA_RS11910 and SIA_RS06820 and unknown gene and SIA_RS11900

Heme synthesis
1. Coproporphyrinogen Oxidase (O2 Required), EC 1.3.3.3
   Coproporphyrinogen III + 2 proton + O2 -> 2 Carbon dioxide + 2 Water + Protoporphyrinogen IX  (cytosol)
   Genes: SIA_RS07900

Nucleotide sugar metabolism
1. Glucose-1-Phosphate Thymidylyltransferase, EC 2.7.7.24
   dTTP + D-Glucose 1-phosphate + proton -> dTDP-glucose(2-) + Diphosphate  (cytosol)
   Genes: SIA_RS11590
2. DTDPglucose 4, 6-Dehydratase, EC 4.2.1.46
   dTDP-glucose(2-) -> dTDP-4-dehydro-6-deoxy-alpha-D-glucose(2-) + Water  (cytosol)
   Genes: SIA_RS11660 or SIA_RS11600

Urea cycle
1. L-Glutamate 5-Semialdehyde Dehydratase (Spontaneous)
   L-Glutamate 5-semialdehyde -> 1-Pyrroline-5-carboxylate + Water + proton  (cytosol)
2. ornithine carbamoyltransferase, EC 2.1.3.3
   Carbamoyl phosphate + Ornithine <-> L-citrulline + proton + hydrogenphosphate  (cytosol)
   Genes: 1157446.3.1001_21.peg

Heparan sulfate degradation
1. B-galactosidase (Lactulose)
   Water + Lactulose -> D-Fructose + D-Galactose  (cytosol)
   Genes: 1157446.3.1092_13.peg or 1157446.3.1093_14.peg

tRNA Charging
1. Glutamyl-tRNA synthetase, EC 6.1.1.17
   ATP + L-glutamate + tRNA (Glu) -> AMP + L-Glutamyl-tRNA(Glu) + Diphosphate  (cytosol)
   Genes: SIA_RS07125

Miscellaneous
1. Carboxylic Acid Dissociation, EC 4.2.1.1
   Carbon dioxide + Water <-> proton + Bicarbonate  (cytosol)

Selenoamino acid metabolism
1. Cystathionine Gamma-Lyase, EC 4.4.1.1
   Water + selenomethionine <-> 2-Oxobutanoate + Methaneselenol + Ammonium  (cytosol)
   Genes: 1157446.3.2407.peg

Biosynthesis of siderophore group nonribosomal peptides
1. isochorismatase, EC 3.3.2.1
   Water + Isochorismate -> 2,3-Dihydro-2,3-dihydroxybenzoate + Pyruvate  (cytosol)
   Genes: SIA_RS08585 or SIA_RS14305

Others
1. Malonate decarboxylase, EC 4.1.1.89
   Malonate + proton -> Acetate + Carbon dioxide  (cytosol)
   Genes: SIA_RS04795 and unknown gene and SIA_RS04785 and unknown genes and SIA_RS04780 and SIA_RS04790
2. Peptide-methionine thioredoxin-disulfide S-oxidoreductase
   Water + Peptide-L-methionine + Oxidized thioredoxin <-> Peptide-L-methionine (R)-S-oxide + Reduced thioredoxin  (cytosol)
   Genes: SIA_RS03960

Aminophosphonate metabolism
1. phosphonoacetaldehyde hydrolase, EC 3.11.1.1
   Water + Phosphonoacetaldehyde -> Acetaldehyde + hydrogenphosphate  (cytosol)
   Genes: SIA_RS07725

Oxidative phosphorylation
1. Inorganic Diphosphatase, EC 3.6.1.1
   Water + Diphosphate -> proton + 2 hydrogenphosphate  (cytosol)
   Genes: SIA_RS10255

Lipoate metabolism
1. RE1944, EC 2.3.1.65
   ATP + Lipoate <-> lipoyl-AMP(1-) + Diphosphate  (cytosol)
   Genes: SIA_RS11235

ROS detoxification
1. Superoxide Dismutase, EC 1.15.1.1
   2 proton + 2 superoxide -> Hydrogen peroxide + O2  (cytosol)
   Genes: SIA_RS11755
2. hydrogen peroxide reductase (thioredoxin), EC 1.11.1.7
   Hydrogen peroxide + Reduced thioredoxin -> 2 Water + Oxidized thioredoxin  (cytosol)
   Genes: SIA_RS13320

Lipopolysaccharide biosynthesis
1. dTDP-4-dehydrorhamnose reductase, reversible, EC 1.1.1.133
   dTDP-4-dehydro-6-deoxy-L-mannose(2-) + proton + Nicotinamide adenine dinucleotide phosphate - reduced <-> dTDP-L-rhamnose + Nicotinamide adenine dinucleotide phosphate  (cytosol)
   Genes: SIA_RS11605

Sulfur metabolism
1. Thioredoxin reductase (EC 1.8.1.9)
   proton + Nicotinamide adenine dinucleotide phosphate - reduced + Oxidized thioredoxin <-> Nicotinamide adenine dinucleotide phosphate + Reduced thioredoxin  (cytosol)
   Genes: SIA_RS12780 or SIA_RS06665

Glyoxylate and dicarboxylate metabolism
1. tartronate semialdehyde reductase irreversible
   2-Hydroxy-3-oxopropanoate + proton + Nicotinamide adenine dinucleotide - reduced -> D-glycerate + Nicotinamide adenine dinucleotide  (cytosol)
   Genes: SIA_RS11855
2. tartronate semialdehyde reductase, NADP, EC 1.1.1.60
   2-Hydroxy-3-oxopropanoate + proton + Nicotinamide adenine dinucleotide phosphate - reduced <-> D-glycerate + Nicotinamide adenine dinucleotide phosphate  (cytosol)
   Genes: SIA_RS11855

Unassigned
1. ATP:(R)-Glycerate 3-Phosphotransferase Ec:2.7.1.31
   ATP + D-glycerate -> 3-Phospho-D-glycerate + ADP + proton  (cytosol)
   Genes: SIA_RS06895 or SIA_RS08235 or SIA_RS13725